EMBL GEMs Collinsella massiliensis GD3: Anaplerotic Reactions
Organism: Collinsella massiliensis GD3
6 reactions and 6 genes.
The model file names no subsystems; reactions are grouped by the subsystem or pathway that their identifiers have in BiGG, VMH, KEGG or MetaCyc, so a group may be only a fragment of its pathway.

reaction | equation | compartment | EC | gene rule | PMID
ME1: Malic enzyme (NAD) | L-Malate + NAD+ → CO2 + NADH + Pyruvate | cytosol | 1.1.1.39 | WP_019239318.1 | -
ME2: Malic enzyme (NADP) | L-Malate + NADP+ → CO2 + NADPH + Pyruvate | cytosol | 1.1.1.40 | WP_019239318.1 | -
PPA: Inorganic diphosphatase | H2O + Diphosphate → H+ + 2 Phosphate | cytosol | 3.6.1.1 | WP_019239225.1 or WP_019239462.1 or WP_019239465.1 | -
PPA2: Inorganic triphosphatase | H2O + Inorganic triphosphate → H+ + Phosphate + Diphosphate | cytosol | 3.6.1.25 | WP_019239462.1 | -
PPC: Phosphoenolpyruvate carboxylase | CO2 + H2O + Phosphoenolpyruvate → H+ + Oxaloacetate + Phosphate | cytosol | 4.1.1.31 | WP_019239175.1 | -
PPCK: Phosphoenolpyruvate carboxykinase | ATP + Oxaloacetate → ADP + CO2 + Phosphoenolpyruvate | cytosol | 4.1.1.49 | WP_019238317.1 | -